Generated by homology with MetaCyc database (JunGeng/Microbiota-D3): ajugose biosynthesis II (galactinol-independent)
Organism: Akkermansia muciniphila
3 reactions and 1 gene.

1. stachyose synthase
   2 raffinose → stachyose + sucrose  (system)
   Genes: WP_081429141.1

2. verbascose synthase
   2 stachyose → raffinose + verbascose  (system)
   Genes: WP_081429141.1

3. ajugose synthase
   2 verbascose → stachyose + ajugose  (system)
   Genes: WP_081429141.1